Sulfur cycle - Vibrio tarriae
KEGG pathway vti01320
Organism: Vibrio tarriae (Prokaryotes > Bacteria > other Gammaproteobacteria > Vibrio)
Genes are placed on KEGG's reference pathway by orthology. The organism may not use every step.
Only part of this genome's gene assignments is listed here.
Class: Pathway map

Sulfur is one of the six most common chemical elements CHNOPS that constitute living organisms. This map shows a biogeochemical cycle of sulfur compounds and how different microorganisms are responsible for chemical transformations under different environments including atmospheric, hydrospheric and lithospheric environments. Details of chemical reactions and responsible enzymes are shown in map00920 for Sulfur metabolism. Here chemical transformations are represented by KEGG modules, including sulfur reduction from elemental sulfur to hydrogen sulfide by sulfur-reducing bacteria and archaea, sulfide oxidation from hydrogen sulfide to elemental sulfur by sulfur-oxidizing phototrophs, sulfur oxidataion from thiosulfate to sulfate by sulfur-oxidizing chemotrophs, dissimilatory sulfate reduction by sulfate-reducing bacteria and archaea, and assimilatory sulfate reduction by both prokaryotes and eukaryotes excluding animals.

Assimilatory sulfate reduction, sulfate => H2S (module M00176, complete in this genome):
1) Sulfate => Adenylyl sulfate. ATP + Sulfate <=> Diphosphate + Adenylyl sulfate (R00529, EC 2.7.7.4). Catalysed by sulfate adenylyltransferase subunit 1: CEQ48_06225; sulfate adenylyltransferase subunit 2: CEQ48_06220.
2) Adenylyl sulfate => 3'-Phosphoadenylyl sulfate. ATP + Adenylyl sulfate <=> ADP + 3'-Phosphoadenylyl sulfate (R00509, EC 2.7.1.25). Catalysed by adenylylsulfate kinase: cysC (CEQ48_06230).
3) 3'-Phosphoadenylyl sulfate => Sulfite. Thioredoxin + 3'-Phosphoadenylyl sulfate <=> Thioredoxin disulfide + Sulfite + Adenosine 3',5'-bisphosphate (R02021, EC 1.8.4.8). Catalysed by phosphoadenosine phosphosulfate reductase: CEQ48_17070.
4) Sulfite => Hydrogen sulfide. Hydrogen sulfide + 3 NADP+ + 3 H2O <=> Sulfite + 3 NADPH + 3 H+ (R00858, EC 1.8.1.2). Catalysed by sulfite reductase (NADPH) flavoprotein alpha-component: CEQ48_17080; sulfite reductase (NADPH) hemoprotein beta-component: cysI (CEQ48_17075).

Further reactions:
Hydrogen sulfide => L-Cysteine. O-Acetyl-L-serine + Hydrogen sulfide <=> L-Cysteine + Acetate (R00897, EC 2.5.1.47). Catalysed by cysteine synthase: CEQ48_13605, cysK (CEQ48_14060).

Modules complete in this genome:
Cysteine biosynthesis, serine => cysteine (M00021)
Assimilatory sulfate reduction, sulfate => H2S (M00176)
